A KEGG organism pathway
Organism: Paraprevotella clara (Prokaryotes > Bacteria > Bacteroidota > Paraprevotella)
Projected from a reference pathway through KEGG orthologs, so not all of it need apply to this organism.

[Reaction sequence 1]
1) IMP => Xanthosine 5'-phosphate. IMP + NAD+ + H2O <=> Xanthosine 5'-phosphate + NADH + H+ (R01130, EC 1.1.1.205). Catalysed by IMP dehydrogenase: guaB (PC1C4_00790).
2) Xanthosine 5'-phosphate => GMP. ATP + Xanthosine 5'-phosphate + Ammonia <=> AMP + Diphosphate + GMP (R01230, EC 6.3.5.2). Catalysed by GMP synthase (glutamine-hydrolysing): guaA (PC1C4_27130). Alternatively: ATP + Xanthosine 5'-phosphate + L-Glutamine + H2O <=> AMP + Diphosphate + GMP + L-Glutamate (R01231, EC 6.3.5.2). Catalysed by GMP synthase (glutamine-hydrolysing): guaA.
3) GMP <=> GDP. ATP + GMP <=> ADP + GDP (R00332, EC 2.7.4.8). Catalysed by guanylate kinase: gmk (PC1C4_00490).
4) GDP <=> GTP. ATP + GDP <=> ADP + GTP (R00330, EC 2.7.4.6). Catalysed by nucleoside-diphosphate kinase: PC1C4_01310.

[Reaction sequence 2]
1) UMP <=> UDP. ATP + UMP <=> ADP + UDP (R00158, EC 2.7.4.22). Catalysed by uridylate kinase: pyrH (PC1C4_10240).
2) UDP <=> UTP. ATP + UDP <=> ADP + UTP (R00156, EC 2.7.4.6). Catalysed by nucleoside-diphosphate kinase: PC1C4_01310.
3) UTP => CTP. ATP + UTP + Ammonia <=> ADP + Orthophosphate + CTP (R00571, EC 6.3.4.2). Catalysed by CTP synthase: pyrG (PC1C4_17430). Alternatively: ATP + UTP + L-Glutamine + H2O <=> ADP + Orthophosphate + CTP + L-Glutamate (R00573, EC 6.3.4.2). Catalysed by CTP synthase: pyrG.
4) CTP <=> CDP. ATP + CDP <=> ADP + CTP (R00570, EC 2.7.4.6). Catalysed by nucleoside-diphosphate kinase: PC1C4_01310.

[Reaction sequence 3]
1) IMP => N6-(1,2-Dicarboxyethyl)-AMP. GTP + IMP + L-Aspartate <=> GDP + Orthophosphate + N6-(1,2-Dicarboxyethyl)-AMP (R01135, EC 6.3.4.4). Catalysed by adenylosuccinate synthase: purA (PC1C4_01840).
2) N6-(1,2-Dicarboxyethyl)-AMP => AMP. N6-(1,2-Dicarboxyethyl)-AMP <=> Fumarate + AMP (R01083, EC 4.3.2.2). Catalysed by adenylosuccinate lyase: PC1C4_00710.
3) AMP <=> ADP. ATP + AMP <=> 2 ADP (R00127, EC 2.7.4.3). Catalysed by adenylate kinase: adk (PC1C4_29230).
4) ADP <=> ATP. ATP + NDP <=> ADP + Nucleoside triphosphate (R00331, EC 2.7.4.6). Catalysed by nucleoside-diphosphate kinase: PC1C4_01310.

[Reaction sequence 4]
1) ADP => dADP. dADP + Thioredoxin disulfide + H2O <=> Thioredoxin + ADP (R02017, EC 1.17.4.1). Catalysed by ribonucleoside-diphosphate reductase alpha chain: PC1C4_00040.
2) dADP <=> dATP. ATP + dADP <=> ADP + dATP (R01137, EC 2.7.4.6). Catalysed by nucleoside-diphosphate kinase: PC1C4_01310.
3) New starting compound: GDP => dGDP. dGDP + Thioredoxin disulfide + H2O <=> GDP + Thioredoxin (R02019, EC 1.17.4.1). Catalysed by ribonucleoside-diphosphate reductase alpha chain: PC1C4_00040.
4) dGDP <=> dGTP. ATP + dGDP <=> ADP + dGTP (R01857, EC 2.7.4.6). Catalysed by nucleoside-diphosphate kinase: PC1C4_01310.
5) New starting compound: CDP => dCDP. dCDP + Thioredoxin disulfide + H2O <=> Thioredoxin + CDP (R02024, EC 1.17.4.1). Catalysed by ribonucleoside-diphosphate reductase alpha chain: PC1C4_00040.
6) dCDP <=> dCTP. ATP + dCDP <=> ADP + dCTP (R02326, EC 2.7.4.6). Catalysed by nucleoside-diphosphate kinase: PC1C4_01310.
7) New starting compound: UDP <=> dUDP. dUDP + Thioredoxin disulfide + H2O <=> Thioredoxin + UDP (R02018, EC 1.17.4.1). Catalysed by ribonucleoside-diphosphate reductase alpha chain: PC1C4_00040.
8) dUDP <=> dUTP. ATP + dUDP <=> ADP + dUTP (R02331, EC 2.7.4.6). Catalysed by nucleoside-diphosphate kinase: PC1C4_01310.

[Reaction sequence 5 (genes listed for only part of it)]
1) UDP <=> dUDP. Reaction R02018 (PC1C4_00040), as in step 7 of reaction sequence 4.
2) dUDP <=> dUTP. Reaction R02331 (PC1C4_01310), as in step 8 of reaction sequence 4.
3) dUTP => dUMP. dUTP + H2O <=> dUMP + Diphosphate (R02100, EC 3.6.1.23). Catalysed by dUTP diphosphatase: dut (PC1C4_08460).
4) dUMP => dTMP. dUMP + 5,10-Methylenetetrahydrofolate <=> Dihydrofolate + dTMP (R02101, EC 2.1.1.45). Catalysed by thymidylate synthase: thyA (PC1C4_11020).
5) dTMP => dTDP. Reaction R02094. No gene is listed for this step.
6) dTDP <=> dTTP. ATP + dTDP <=> ADP + dTTP (R02093, EC 2.7.4.6). Catalysed by nucleoside-diphosphate kinase: PC1C4_01310.

[Reaction sequence 6 (genes listed for only part of it)]
1) AMP => IMP. Reaction R00181. No gene is listed for this step.
2) IMP => Inosine. IMP + H2O <=> Inosine + Orthophosphate (R01126, EC 3.1.3.5). Catalysed by 5'-nucleotidase: PC1C4_09600; 5'/3'-nucleotidase: surE (PC1C4_10700).
3) From the substrate of step 1: AMP => Adenosine. AMP + H2O <=> Adenosine + Orthophosphate (R00183, EC 3.1.3.5). Catalysed by 5'-nucleotidase: PC1C4_09600; 5'/3'-nucleotidase: surE.
4) Adenosine => Inosine. Adenosine + H2O <=> Inosine + Ammonia (R01560, EC 3.5.4.4). Catalysed by purine-nucleoside/S-methyl-5'-thioadenosine phosphorylase / adenosine deaminase: PC1C4_29210.
5) Inosine <=> Hypoxanthine. Inosine + Orthophosphate <=> Hypoxanthine + alpha-D-Ribose 1-phosphate (R01863, EC 2.4.2.1). Catalysed by purine-nucleoside phosphorylase: PC1C4_05690; purine-nucleoside/S-methyl-5'-thioadenosine phosphorylase / adenosine deaminase: PC1C4_29210.
6) Hypoxanthine => Xanthine. Reaction R01768 or R01769. No gene is listed for this step.
7) Xanthine => Urate. Reaction R02103 or R02107. No gene is listed for this step.

[Reaction sequence 7 (genes listed for only part of it)]
1) GMP => Guanosine. GMP + H2O <=> Guanosine + Orthophosphate (R01227, EC 3.1.3.5). Catalysed by 5'-nucleotidase: PC1C4_09600; 5'/3'-nucleotidase: surE.
2) Guanosine <=> Guanine. Guanosine + Orthophosphate <=> Guanine + alpha-D-Ribose 1-phosphate (R02147, EC 2.4.2.1). Catalysed by purine-nucleoside phosphorylase: PC1C4_05690; purine-nucleoside/S-methyl-5'-thioadenosine phosphorylase / adenosine deaminase: PC1C4_29210.
3) Guanine => Xanthine. Guanine + H2O <=> Xanthine + Ammonia (R01676, EC 3.5.4.3). Catalysed by guanine deaminase: PC1C4_18160.
4) Xanthine => Urate. Reaction R02103 or R02107. No gene is listed for this step.

[Further reactions]
- AMP => Adenine. AMP + H2O <=> Adenine + D-Ribose 5-phosphate (R00182, EC 3.2.2.4). Catalysed by AMP nucleosidase: PC1C4_24380.
- Adenine <=> AMP. AMP + Diphosphate <=> Adenine + 5-Phospho-alpha-D-ribose 1-diphosphate (R00190, EC 2.4.2.7). Catalysed by adenine phosphoribosyltransferase: apt (PC1C4_07340).
- Hypoxanthine => IMP. IMP + Diphosphate <=> Hypoxanthine + 5-Phospho-alpha-D-ribose 1-diphosphate (R01132, EC 2.4.2.8). Catalysed by hypoxanthine phosphoribosyltransferase: PC1C4_29240.
- dGTP => Deoxyguanosine. dGTP + H2O <=> Deoxyguanosine + Triphosphate (R01856, EC 3.1.5.1). Catalysed by dGTPase: PC1C4_08450.
- dGMP => Deoxyguanosine. dGMP + H2O <=> Deoxyguanosine + Orthophosphate (R01968, EC 3.1.3.5). Catalysed by 5'-nucleotidase: PC1C4_09600; 5'/3'-nucleotidase: surE.
- Deoxyguanosine <=> Guanine. Deoxyguanosine + Orthophosphate <=> Guanine + 2-Deoxy-D-ribose 1-phosphate (R01969, EC 2.4.2.1). Catalysed by purine-nucleoside phosphorylase: PC1C4_05690.
- Guanine => GMP. GMP + Diphosphate <=> Guanine + 5-Phospho-alpha-D-ribose 1-diphosphate (R01229, EC 2.4.2.22, 2.4.2.8). Catalysed by hypoxanthine phosphoribosyltransferase: PC1C4_29240; xanthine phosphoribosyltransferase: xpt (PC1C4_15670).
- dGMP <=> dGDP. ATP + dGMP <=> ADP + dGDP (R02090, EC 2.7.4.8). Catalysed by guanylate kinase: gmk.
- Uracil => UMP. UMP + Diphosphate <=> Uracil + 5-Phospho-alpha-D-ribose 1-diphosphate (R00966, EC 2.4.2.9). Catalysed by uracil phosphoribosyltransferase: PC1C4_04860.
- UMP => Uridine. UMP + H2O <=> Uridine + Orthophosphate (R00963, EC 3.1.3.5). Catalysed by 5'-nucleotidase: PC1C4_09600; 5'/3'-nucleotidase: surE.
- Uridine => UMP. ATP + Uridine <=> ADP + UMP (R00964, EC 2.7.1.48). Catalysed by uridine kinase: PC1C4_05950, udk (PC1C4_16190).
- Uridine => UMP. GTP + Uridine <=> GDP + UMP (R00968, EC 2.7.1.48). Catalysed by uridine kinase: PC1C4_05950, udk.
- Uridine <=> Uracil. Uridine + Orthophosphate <=> Uracil + alpha-D-Ribose 1-phosphate (R01876, EC 2.4.2.3). Catalysed by uridine phosphorylase: PC1C4_27600.
- CMP => Cytidine. CMP + H2O <=> Cytidine + Orthophosphate (R00511, EC 3.1.3.5). Catalysed by 5'-nucleotidase: PC1C4_09600; 5'/3'-nucleotidase: surE.
- Cytidine => CMP. ATP + Cytidine <=> ADP + CMP (R00513, EC 2.7.1.48). Catalysed by uridine kinase: PC1C4_05950, udk.
- CMP <=> CDP. ATP + CMP <=> ADP + CDP (R00512, EC 2.7.4.25). Catalysed by CMP/dCMP kinase: cmk (PC1C4_10910).
- Cytidine => CMP. GTP + Cytidine <=> GDP + CMP (R00517, EC 2.7.1.48). Catalysed by uridine kinase: PC1C4_05950, udk.
- Cytidine => Uridine. Cytidine + H2O <=> Uridine + Ammonia (R01878, EC 3.5.4.5). Catalysed by cytidine deaminase: PC1C4_20010.
- dCMP => dUMP. dCMP + H2O <=> dUMP + Ammonia (R01663, EC 3.5.4.12). Catalysed by dCMP deaminase: PC1C4_16770.
- dUMP => Deoxyuridine. dUMP + H2O <=> Deoxyuridine + Orthophosphate (R02102, EC 3.1.3.5). Catalysed by 5'-nucleotidase: PC1C4_09600; 5'/3'-nucleotidase: surE.
- Deoxyuridine => dUMP. ATP + Deoxyuridine <=> ADP + dUMP (R02099, EC 2.7.1.21). Catalysed by thymidine kinase: tdk (PC1C4_10110).
- dCMP => Deoxycytidine. dCMP + H2O <=> Deoxycytidine + Orthophosphate (R01664, EC 3.1.3.5). Catalysed by 5'-nucleotidase: PC1C4_09600; 5'/3'-nucleotidase: surE.
- dCMP <=> dCDP. ATP + dCMP <=> ADP + dCDP (R01665, EC 2.7.4.25). Catalysed by CMP/dCMP kinase: cmk.
- Deoxycytidine => Deoxyuridine. Deoxycytidine + H2O <=> Deoxyuridine + Ammonia (R02485, EC 3.5.4.5). Catalysed by cytidine deaminase: PC1C4_20010.
- dTMP => Thymidine. dTMP + H2O <=> Thymidine + Orthophosphate (R01569, EC 3.1.3.5). Catalysed by 5'-nucleotidase: PC1C4_09600; 5'/3'-nucleotidase: surE.
- Thymidine => dTMP. ATP + Thymidine <=> ADP + dTMP (R01567, EC 2.7.1.21). Catalysed by thymidine kinase: tdk.
- dTTP => dTMP. dTTP + H2O <=> dTMP + Diphosphate (R11323, EC 3.6.1.-). Catalysed by nucleoside triphosphate pyrophosphatase: PC1C4_15890.
- Adenosine <=> Adenine. Adenosine + Orthophosphate <=> Adenine + alpha-D-Ribose 1-phosphate (R01561, EC 2.4.2.1). Catalysed by purine-nucleoside phosphorylase: PC1C4_05690; purine-nucleoside/S-methyl-5'-thioadenosine phosphorylase / adenosine deaminase: PC1C4_29210.
- Xanthine => Xanthosine 5'-phosphate. Xanthosine 5'-phosphate + Diphosphate <=> Xanthine + 5-Phospho-alpha-D-ribose 1-diphosphate (R02142, EC 2.4.2.22, 2.4.2.8). Catalysed by hypoxanthine phosphoribosyltransferase: PC1C4_29240; xanthine phosphoribosyltransferase: xpt.
- Xanthosine 5'-phosphate => Xanthosine. Xanthosine 5'-phosphate + H2O <=> Xanthosine + Orthophosphate (R02719, EC 3.1.3.5). Catalysed by 5'-nucleotidase: PC1C4_09600; 5'/3'-nucleotidase: surE.
- Xanthosine <=> Xanthine. Xanthosine + Orthophosphate <=> Xanthine + alpha-D-Ribose 1-phosphate (R02297, EC 2.4.2.1). Catalysed by purine-nucleoside phosphorylase: PC1C4_05690.
- ATP => dATP. ATP + Formate <=> dATP + CO2 + H2O (R11634, EC 1.1.98.6). Catalysed by ribonucleoside-triphosphate reductase (formate): PC1C4_04790.
- GTP => dGTP. GTP + Formate <=> dGTP + CO2 + H2O (R11633, EC 1.1.98.6). Catalysed by ribonucleoside-triphosphate reductase (formate): PC1C4_04790.
- UTP => UMP. UTP + H2O <=> UMP + Diphosphate (R00662, EC 3.6.1.-). Catalysed by nucleoside triphosphate pyrophosphatase: PC1C4_15890.
- UTP => dUTP. UTP + Formate <=> dUTP + CO2 + H2O (R11635, EC 1.1.98.6). Catalysed by ribonucleoside-triphosphate reductase (formate): PC1C4_04790.
- CTP => CMP. CTP + H2O <=> CMP + Diphosphate (R00515, EC 3.6.1.-). Catalysed by nucleoside triphosphate pyrophosphatase: PC1C4_15890.
- CTP => dCTP. CTP + Formate <=> dCTP + CO2 + H2O (R11636, EC 1.1.98.6). Catalysed by ribonucleoside-triphosphate reductase (formate): PC1C4_04790.
- XTP => Xanthosine 5'-phosphate. XTP + H2O <=> Xanthosine 5'-phosphate + Diphosphate (R02720, EC 3.6.1.66). Catalysed by XTP/dITP diphosphohydrolase: PC1C4_07050.
- dIDP <=> dITP. ATP + dIDP <=> ADP + dITP (R03530, EC 2.7.4.6). Catalysed by nucleoside-diphosphate kinase: PC1C4_01310.
- dITP => 2'-Deoxyinosine 5'-phosphate. dITP + H2O <=> 2'-Deoxyinosine 5'-phosphate + Diphosphate (R03531, EC 3.6.1.66). Catalysed by XTP/dITP diphosphohydrolase: PC1C4_07050.
- 2'-Deoxyinosine 5'-phosphate => Deoxyinosine. 2'-Deoxyinosine 5'-phosphate + H2O <=> Deoxyinosine + Orthophosphate (R12958, EC 3.1.3.5). Catalysed by 5'-nucleotidase: PC1C4_09600; 5'/3'-nucleotidase: surE.
- Deoxyinosine <=> Hypoxanthine. Deoxyinosine + Orthophosphate <=> Hypoxanthine + 2-Deoxy-D-ribose 1-phosphate (R02748, EC 2.4.2.1). Catalysed by purine-nucleoside phosphorylase: PC1C4_05690.
- IDP <=> ITP. ATP + IDP <=> ADP + ITP (R00722, EC 2.7.4.6). Catalysed by nucleoside-diphosphate kinase: PC1C4_01310.
- dAMP <=> dADP. ATP + dAMP <=> ADP + dADP (R01547, EC 2.7.4.3). Catalysed by adenylate kinase: adk.
- dAMP => Deoxyadenosine. dAMP + H2O <=> Deoxyadenosine + Orthophosphate (R02088, EC 3.1.3.5). Catalysed by 5'-nucleotidase: PC1C4_09600; 5'/3'-nucleotidase: surE.
- Deoxyadenosine <=> Adenine. Deoxyadenosine + Orthophosphate <=> Adenine + 2-Deoxy-D-ribose 1-phosphate (R02557, EC 2.4.2.1). Catalysed by purine-nucleoside phosphorylase: PC1C4_05690.

Name of this pathway: Nucleotide metabolism - Paraprevotella clara
KEGG pathway pclr01232
Class: Pathway map

[Modules complete in this genome]
- Adenine ribonucleotide biosynthesis, IMP => ADP,ATP (M00049)
- Guanine ribonucleotide biosynthesis, IMP => GDP,GTP (M00050)
- Pyrimidine ribonucleotide biosynthesis, UMP => UDP/UTP,CDP/CTP (M00052)
